One subsystem of GCA_003315195.1 (dienerlab/2026_strain_course), a genome-scale metabolic model of an organism or community that the file does not name: 6 reactions and 3 genes.

reaction | equation | compartment | EC | gene rule | PMID
4-Coumarate:CoA ligase (AMP-forming) | ATP + CoA + 4-Coumarate → PPi + H+ + AMP + 4-Coumaroyl-CoA | cytosol | 6.2.1.12 | QNRV01000001_1_107 | -
Caffeate:CoA ligase (AMP-forming) | ATP + CoA + Caffeate → PPi + H+ + AMP + Caffeoyl-CoA | cytosol | 6.2.1.12 | QNRV01000001_1_107 | -
Ferulate:CoA ligase (AMP-forming) | ATP + CoA + Ferulate → PPi + H+ + AMP + Feruloyl-CoA | cytosol | 6.2.1.34 | QNRV01000001_1_107 or QNRV01000015_1_13 or QNRV01000045_1_9 | -
Sinapate:CoA ligase (AMP-forming) | ATP + CoA + Sinapate → PPi + H+ + AMP + Sinapoyl-CoA | cytosol | 6.2.1.12 | QNRV01000001_1_107 | -
trans-Cinnamate:CoA ligase (AMP-forming) | ATP + CoA + (E)-Cinnamate → PPi + H+ + AMP + Cinnamoyl-CoA | cytosol | 6.2.1.12 | QNRV01000001_1_107 | -
4-coumarate:CoA ligase (AMP-forming) | ATP + CoA + 5-Hydroxyferulate → PPi + AMP + 5-Hydroxyferuloyl-CoA | cytosol | 6.2.1.12 | QNRV01000001_1_107 | -

Subsystem: coumarins biosynthesis (engineered)